thioredoxin pathway in Solanum lycopersicum
Subsystem of Solanum_lycopersicum_SEED_model (dengxiao01/model_contorl), a genome-scale metabolic model of Solanum lycopersicum. It holds 3 reactions and 4 genes.
The model file names no subsystems; reactions are grouped by the subsystem or pathway that their identifiers have in BiGG, VMH, KEGG or MetaCyc, so a group may be only a fragment of its pathway.

- NADPH + Ox-Thioredoxin → NADP + H+ + Red-Thioredoxin in the cytosol_0. NADPH thioredoxin reductase (EC 1.8.1.9), encoded by Solyc10g080080.1.1 or Solyc04g016010.2.1 or Solyc03g032000.2.1 or Solyc02g082250.2.1.
- NADPH + Ox-Thioredoxin → NADP + H+ + Red-Thioredoxin in the stroma_0. NADPH thioredoxin reductase d0 (EC 1.8.1.9), encoded by Solyc10g080080.1.1 or Solyc04g016010.2.1 or Solyc03g032000.2.1 or Solyc02g082250.2.1.
- NADPH + Ox-Thioredoxin → NADP + H+ + Red-Thioredoxin in the mitochondria_0. NADPH thioredoxin reductase m0 (EC 1.8.1.9), encoded by Solyc10g080080.1.1 or Solyc04g016010.2.1 or Solyc03g032000.2.1 or Solyc02g082250.2.1.

Genes: Solyc10g080080.1.1, Solyc04g016010.2.1, Solyc03g032000.2.1, Solyc02g082250.2.1